blankName (saracardoso/Metabolic_Models): Steroid metabolism
Organism: Homo sapiens
73 reactions and 92 genes.

- 3alpha,7alpha,12alpha-trihydroxy-5beta-cholest-24-enoyl-CoA + H2O => (24R,25R)3alpha,7alpha,12alpha,24-tetrahydroxy-5beta-cholestanoyl-CoA in the mitochondria. MAR01644 (EC 4.2.1.107), encoded by ACAA1 and EHHADH and HSD17B4. PMID 10709654.
- (24R,25R)3alpha,7alpha,12alpha,24-tetrahydroxy-5beta-cholestanoyl-CoA + NAD+ <=> 3alpha,7alpha,12alpha-trihydroxy-5beta-24-oxocholestanoyl-CoA + H+ + NADH in the mitochondria. MAR01651 (EC 1.1.1.35, 1.1.1.211), encoded by HSD17B10 and HADHA and HADH. PMID 10709654.
- cholesterol-sulfate + H2O => cholesterol + H+ + sulfate in the cytosol. MAR01920 (EC 3.1.6.2), encoded by STS. PMID 1606923, 10049998. Closed in the default model.
- cholesterol + STAR => cholesterol-STAR in the cytosol. MAR01924, encoded by STARD7 or STARD8 or STARD13 or STAR or STARD9 or STARD4 or STARD5 or STARD6 or STARD10. PMID 15897605. Closed in the default model.
- cholesterol-STAR => cholesterol + STAR in the mitochondria. MAR01926, no gene assigned. PMID 16973755. Closed in the default model.
- cholesterol + H+ + NADPH + O2 => 22beta-hydroxycholesterol + H2O + NADP+ in the mitochondria. MAR01927 (EC 1.14.13.-), encoded by COQ6 or CYP2E1 or CYP4V2. PMID 9578606, 3024157. Closed in the default model.
- 22beta-hydroxycholesterol + H+ + NADPH + O2 => 20alpha,22beta dihydroxycholesterol + H2O + NADP+ in the mitochondria. MAR01928 (EC 1.14.15.16), encoded by CYP11A1. PMID 3024157, 9578606. Closed in the default model.
- 20alpha,22beta dihydroxycholesterol + H+ + NADPH + O2 => 2 H2O + isocaproic-aldehyde + NADP+ + pregnenolone in the mitochondria. MAR01929 (EC 1.14.15.16), encoded by CYP11A1. PMID 9578606, 3024157. Closed in the default model.
- cholesterol + H+ + NADPH + 2 O2 => 2 H2O + isocaproic-aldehyde + NADP+ + pregnenolone in the mitochondria. MAR07935 (EC 1.14.15.6), encoded by CYP11A1.
- H+ + NADPH + O2 + pregnenolone => 21-hydroxypregnenolone + H2O + NADP+ in the cytosol. Formation of 21-hydroxypregnenolone (EC 1.14.99.10), encoded by CYP21A2. Closed in the default model.
- 21-hydroxypregnenolone + NAD+ => 11-deoxycorticosterone + H+ + NADH in the cytosol. Formation of 11-deoxycorticosterone (EC 1.1.1.145, 5.3.3.1), encoded by HSD3B1 or HSD3B2.
- 17alpha-hydroxypregnenolone + H+ + NADPH + O2 => 17alpha,21-dihydroxypregnenolone + H2O + NADP+ in the cytosol. MAR01948 (EC 1.14.99.10), encoded by CYP21A2. Closed in the default model.
- 17alpha,21-dihydroxypregnenolone + NAD+ => 11-deoxycortisol + H+ + NADH in the cytosol. MAR01949 (EC 1.1.1.145, 5.3.3.1), encoded by HSD3B1 or HSD3B2. Closed in the default model.
- cortisol + H2O + NADP+ => 21-deoxycortisol + H+ + NADPH + O2 in the cytosol. MAR01990 (EC 1.14.99.10), encoded by CYP21A2.
- 21-deoxycortisol + H2O + NADP+ => 11beta-hydroxyprogesterone + H+ + NADPH + O2 in the cytosol. MAR01991 (EC 1.14.99.9), encoded by CYP17A1.
- 11beta-hydroxyprogesterone + H+ + NADPH + O2 => corticosterone + H2O + NADP+ in the cytosol. MAR01992 (EC 1.14.99.10), encoded by CYP21A2.
- 3alpha-hydroxy-5alpha-pregnan-20-one + NADP+ => 5alpha-pregnane-3,20-dione + H+ + NADPH in the cytosol. MAR02003 (EC 1.1.1.213), encoded by AKR1C2 or AKR1C1 or AKR1C3 or AKR1C4. Closed in the default model.
- 5alpha-pregnane-3,20-dione + NADP+ <=> H+ + NADPH + progesterone in the cytosol. MAR02002 (EC 1.3.1.30), encoded by SRD5A3 or SRD5A1 or SRD5A2.
- H+ + NADPH + O2 + progesterone => 11beta-hydroxyprogesterone + H2O + NADP+ in the cytosol. MAR01993 (EC 1.14.15.4), encoded by CYP11B1 or CYP11B2. Closed in the default model.
- H+ + NADPH + O2 + progesterone => 11-deoxycorticosterone + H2O + NADP+ in the cytosol. MAR02007 (EC 1.14.99.10), encoded by CYP21A2. PMID 3487786, 3038528. Closed in the default model.
- H+ + NADPH + progesterone => 20alpha-hydroxy-4-pregnen-3-one + NADP+ in the cytosol. MAR07976, encoded by AKR1C1.
- 20alpha-hydroxy-4-pregnen-3-one + NAD+ => H+ + NADH + progesterone in the cytosol. MAR10066, encoded by AKR1C1. PMID 11013348, 6935192, 10557352, 8172618. Closed in the default model.
- 5alpha-pregnane-3,20-dione + H+ + NADH <=> allopregnanolone + NAD+ in the cytosol. MAR02004 (EC 1.1.1.50), encoded by AKR1C4. PMID 12416991.
- allopregnanolone + H+ + NADH + O2 => 21-hydroxyallopregnanolone + H2O + NAD+ in the cytosol. MAR02005 (EC 1.14.99.10), encoded by CYP21A2. PMID 12376740.
- 11-deoxycorticosterone + H+ + NADPH + O2 => corticosterone + H2O + NADP+ in the mitochondria. MAR02009 (EC 1.14.15.4), encoded by CYP11B1 or CYP11B2. PMID 2592361, 1741400. Closed in the default model.
- corticosterone + H+ + NADPH + O2 => 18-hydroxycorticosterone + H2O + NADP+ in the mitochondria. MAR02010 (EC 1.14.15.5), encoded by CYP11B2. PMID 2592361, 2256920. Closed in the default model.
- 18-hydroxycorticosterone + H+ + NADPH + O2 => aldosterone + 2 H2O + NADP+ in the mitochondria. MAR02011 (EC 1.14.15.5), encoded by CYP11B2. PMID 2592361, 2256920. Closed in the default model.
- bilirubin + 2 UDP-glucuronate => bilirubin-bisglucuronoside + 2 UDP in the endoplasmic reticulum. MAR04766 (EC 2.4.1.17), encoded by UGT2B10 or UGT2A3 or UGT2B28 or UGT3A1 or UGT2B4 or UGT1A6 or UGT3A2 or UGT2B7 or UGT2A1 or UGT2B15 or UGT2B17 or UGT2B11 or UGT1A5 or UGT1A9 or UGT1A1 or UGT1A8 or UGT1A10 or UGT1A3 or UGT1A7 or UGT1A4. PMID 10575553, 12920162, 16399341. Closed in the default model.
- 2 3,5-diiodo-L-tyrosine + H2O2 => dehydroalanine + 2 H2O + thyroxine in the cytosol. MAR06795 (EC 1.11.1.8), encoded by TPO. Closed in the default model.
- 3,5-diiodo-L-tyrosine + 3-iodo-L-tyrosine + H2O2 => dehydroalanine + 2 H2O + triiodothyronine in the cytosol. MAR06796 (EC 1.11.1.8), encoded by TPO. Closed in the default model.
- NAD+ + pregnenolone => H+ + NADH + progesterone in the cytosol. MAR07930 (EC 5.3.3.1), encoded by HSD3B1 or HSD3B2.
- 11-deoxycorticosterone + H+ + NADPH + 2 O2 => aldosterone + 2 H2O + NADP+ in the mitochondria. MAR07934 (EC 1.14.15.5), encoded by CYP11B2.
- 17alpha-hydroxypregnenolone + H+ + NADPH + 0.5 O2 => acetaldehyde + dehydroepiandrosterone + H2O + NADP+ in the endoplasmic reticulum. MAR07936 (EC 1.14.99.9), encoded by CYP17A1. Closed in the default model.
- dehydroepiandrosterone + NAD+ => 4-androstene-3,17-dione + H+ + NADH in the endoplasmic reticulum. MAR07954 (EC 5.3.3.1), encoded by HSD3B1 or HSD3B2. Closed in the default model.
- 4-androstene-3,17-dione + NADPH + 2 O2 => estrone + formate + 2 H2O + NADP+ in the endoplasmic reticulum. MAR07940, encoded by CYP3A43 or CYP2D6 or CYP3A5 or CYP2C18 or CYP2E1 or CYP2J2 or CYP19A1 or CYP1B1 or CYP2C9 or CYP2C8 or CYP1A1 or CYP1A2 or CYP4B1 or CYP2U1 or CYP3A4 or CYP3A7 or CYP2S1 or CYP4F11 or CYP4Z1 or CYP4F12 or CYP4X1 or CYP4F8 or CYP2B6 or CYP2F1 or CYP2A13 or CYP2A7 or CYP2A6 or CYP3A7-CYP3A51P.
- estrone + UDP-glucuronate => estrone-glucuronide + UDP in the endoplasmic reticulum. MAR07962 (EC 2.4.1.17), encoded by UGT1A1 or UGT1A8 or UGT1A10.
- estrone + H+ + NADH => estradiol-17beta + NAD+ in the endoplasmic reticulum. MAR07968 (EC 1.1.1.62, 1.1.1.64), encoded by HSD17B6 or HSD17B2 or HSD17B1 or HSD17B7 or HSD17B12 or HSD17B11 or HSD17B8. Closed in the default model.
- estradiol-17beta + UDP-glucuronate => estradiol-17beta 3-glucuronide + UDP in the endoplasmic reticulum. MAR07648 (EC 2.4.1.17), encoded by UGT2B10 or UGT2A3 or UGT2B28 or UGT3A1 or UGT2B4 or UGT1A6 or UGT3A2 or UGT2B7 or UGT2A1 or UGT2B15 or UGT2B17 or UGT2B11 or UGT1A5 or UGT1A9 or UGT1A1 or UGT1A8 or UGT1A10 or UGT1A3 or UGT1A7 or UGT1A4.
- estradiol-17beta + H+ + NADPH + O2 => estriol + H2O + NADP+ in the endoplasmic reticulum. ESTRr, no gene assigned.
- estriol + UDP-glucuronate => 16-glucuronide-estriol + UDP in the endoplasmic reticulum. MAR07984 (EC 2.4.1.17), encoded by UGT2B28 or UGT2B4 or UGT1A1 or UGT1A8 or UGT1A10.
- estrone [endoplasmic reticulum] + H+ [cytosol] + NADPH [endoplasmic reticulum] => estradiol-17beta [endoplasmic reticulum] + NADP+ [endoplasmic reticulum]. MAR02041 (EC 1.1.1.62, 1.1.1.64), encoded by HSD17B6 or HSD17B2 or HSD17B1 or HSD17B7 or HSD17B12 or HSD17B11 or HSD17B8. PMID 19027824. Closed in the default model.
- estrone + H+ + NADPH => estradiol-17beta + NADP+ in the endoplasmic reticulum. Testicular 17-Beta-Hydroxysteroid Dehydrogenase (EC 1.1.1.62), encoded by HSD17B7. PMID 12732193.
- 4-androstene-3,17-dione + H+ + NADH => NAD+ + testosterone in the endoplasmic reticulum. MAR07955 (EC 1.1.1.239), encoded by HSD17B6 or HSD17B2 or HSD17B8. Closed in the default model.
- NADPH + 2 O2 + testosterone => estradiol-17beta + formate + 2 H2O + NADP+ in the endoplasmic reticulum. MAR07941, encoded by CYP3A43 or CYP2D6 or CYP3A5 or CYP2C18 or CYP2E1 or CYP2J2 or CYP19A1 or CYP1B1 or CYP2C9 or CYP2C8 or CYP1A1 or CYP1A2 or CYP4B1 or CYP2U1 or CYP3A4 or CYP3A7 or CYP2S1 or CYP4F11 or CYP4Z1 or CYP4F12 or CYP4X1 or CYP4F8 or CYP2B6 or CYP2F1 or CYP2A13 or CYP2A7 or CYP2A6 or CYP3A7-CYP3A51P. Closed in the default model.
- H+ + NADPH + O2 + testosterone => 19-hydroxytestosterone + H2O + NADP+ in the endoplasmic reticulum. MAR07957 (EC 1.14.14.1), encoded by CYP3A43 or CYP2D6 or CYP3A5 or CYP2C18 or CYP2E1 or CYP2J2 or CYP19A1 or CYP1B1 or CYP2C9 or CYP2C8 or CYP1A1 or CYP1A2 or CYP4B1 or CYP2U1 or CYP3A4 or CYP3A7 or CYP2C19 or CYP2S1 or CYP4F11 or CYP4Z1 or CYP4F12 or CYP4X1 or CYP4F8 or CYP2B6 or CYP2F1 or CYP2A13 or CYP2A7 or CYP2A6 or CYP3A7-CYP3A51P. Closed in the default model.
- H+ + NADPH + O2 + testosterone => 6beta-hydroxytestosterone + H2O + NADP+ in the endoplasmic reticulum. MAR07958 (EC 1.14.14.1), encoded by CYP3A7 or CYP3A7-CYP3A51P. Closed in the default model.
- testosterone + UDP-glucuronate => testosterone glucuronide + UDP in the endoplasmic reticulum. MAR07959 (EC 2.4.1.17), encoded by UGT2B28 or UGT2B7 or UGT2B17 or UGT1A1 or UGT1A8 or UGT1A10.
- 17alpha-hydroxypregnenolone + NAD+ => 17alpha-hydroxyprogesterone + H+ + NADH in the endoplasmic reticulum. MAR07939 (EC 5.3.3.1), encoded by HSD3B1 or HSD3B2. Closed in the default model.
- 17alpha-hydroxyprogesterone + H+ + NADPH + O2 => 11-deoxycortisol + H2O + NADP+ in the endoplasmic reticulum. MAR07928 (EC 1.14.99.10), encoded by CYP21A2.
- 17alpha-hydroxyprogesterone + H+ + NADPH + 0.5 O2 => 4-androstene-3,17-dione + acetaldehyde + H2O + NADP+ in the endoplasmic reticulum. MAR07938 (EC 1.14.99.9), encoded by CYP17A1.
- cortisone + H+ + NADPH <=> cortisol + NADP+ in the endoplasmic reticulum. MAR07942 (EC 1.1.1.146), encoded by HSD11B1.
- cortisone + H+ + NADH <=> cortisol + NAD+ in the endoplasmic reticulum. MAR07943 (EC 1.1.1.-), encoded by HSD11B2.
- cortisol + H+ + NADPH => 11beta-hydroxyandrost-4-ene-3,17-dione + acetaldehyde + H2O + NADP+ in the endoplasmic reticulum. RE2768R (EC 2.3.1.65), encoded by CYP17A1. PMID 10049998.
- estrone 3-sulfate + H2O => estrone + H+ + sulfate in the endoplasmic reticulum. MAR07945 (EC 3.1.6.2), encoded by STS. Closed in the default model.
- H2O + pregnenolone sulfate => H+ + pregnenolone + sulfate in the endoplasmic reticulum. MAR07948 (EC 3.1.6.2), encoded by STS. Closed in the default model.
- NAD+ + pregnenolone => H+ + NADH + progesterone in the endoplasmic reticulum. MAR07931 (EC 5.3.3.1), encoded by HSD3B1 or HSD3B2. Closed in the default model.
- H+ + NADPH + O2 + progesterone => 11-deoxycorticosterone + H2O + NADP+ in the endoplasmic reticulum. MAR07932 (EC 1.14.99.10), encoded by CYP21A2. Closed in the default model.
- H+ + NADPH + O2 + progesterone => 17alpha-hydroxyprogesterone + H2O + NADP+ in the endoplasmic reticulum. MAR07937 (EC 1.14.99.9), encoded by CYP17A1. Closed in the default model.
- cholesterol-sulfate + H2O => cholesterol + H+ + sulfate in the endoplasmic reticulum. MAR07950 (EC 3.1.6.2), encoded by STS. Closed in the default model.
- dehydroepiandrosterone sulfate + H2O => dehydroepiandrosterone + H+ + sulfate in the endoplasmic reticulum. MAR07952 (EC 3.1.6.2), encoded by STS. Closed in the default model.
- androsterone + UDP-glucuronate => androsterone-glucuronide + UDP in the endoplasmic reticulum. MAR07965 (EC 2.4.1.17), encoded by UGT2B28 or UGT2B7 or UGT2B17 or UGT1A1 or UGT1A8 or UGT1A10.
- androsterone + H+ + NADPH + 1.5 O2 => 16alpha-hydroxydehydroepiandrosterone + 2 H2O + NADP+ in the endoplasmic reticulum. MAR07970 (EC 1.1.1.270), encoded by HSD17B7.
- 16alpha-hydroxydehydroepiandrosterone + H+ + NADH => 5alpha-androstane-3,17-dione + H2O + NAD+ in the endoplasmic reticulum. MAR07971 (EC 5.3.3.1), encoded by HSD3B1 or HSD3B2.
- 16alpha-hydroxydehydroepiandrosterone + H+ + NADPH => 5alpha-androstane-3,17-dione + H2O + NADP+ in the endoplasmic reticulum. MAR07972 (EC 5.3.3.1), encoded by HSD3B1 or HSD3B2. Closed in the default model.
- 17alpha-hydroxypregnenolone + NAD+ => 17alpha-hydroxyprogesterone + H+ + NADH in the cytosol. MAR07973 (EC 5.3.3.1), encoded by HSD3B1 or HSD3B2.
- 17alpha-hydroxyprogesterone + H+ + NADPH + O2 => 21-deoxycortisol + H2O + NADP+ in the cytosol. MAR01989 (EC 1.14.15.4), encoded by CYP11B1 or CYP11B2. Closed in the default model.
- 5-alpha-dihydrotestosterone + PAPS => 5alpha-dihydrotestosterone-sulfate + H+ + PAP in the cytosol. MAR07974 (EC 2.8.2.14), encoded by SULT2A1. Closed in the default model.
- PAPS + testosterone => H+ + PAP + testosterone sulfate in the cytosol. MAR07978 (EC 2.8.2.14), encoded by SULT2A1. Closed in the default model.
- etiocholanolone + UDP-glucuronate => etiocholan-3alpha-ol-17-one 3-glucuronide + UDP in the endoplasmic reticulum. MAR07980 (EC 2.4.1.17), encoded by UGT1A1 or UGT1A8 or UGT1A10.
- 5-alpha-dihydrotestosterone + UDP-glucuronate => 5alpha-dihydrotestosterone-glucuronide + UDP in the endoplasmic reticulum. MAR07987 (EC 2.4.1.17), encoded by UGT2B28 or UGT2B4 or UGT1A1 or UGT1A8 or UGT1A10.
- bilirubin + UDP-glucuronate <=> bilirubin-monoglucuronoside + UDP in the endoplasmic reticulum. UDP-Glucuronosyltransferase 1-10 Precursor, Microsomal (EC 2.4.1.17), encoded by UGT1A8. PMID 7945246.
- 4-androstene-3,17-dione + H+ + NADPH + O2 => H2O + NADP+ + 19-Hydroxyandrost-4-Ene-3,17-Dione in the cytosol. Hydroxylation of Androst-4-Ene-3, 17-Dione (EC 1.14.14.1), encoded by CYP2D6. PMID 21962087. Closed in the default model.
- 16alpha-hydroxyestrone + H+ + NADH => estriol + NAD+ in the endoplasmic reticulum. ESTR2r (EC 6.2.1.2), no gene assigned. Closed in the default model.

Genes: ACAA1, EHHADH, HSD17B4, HSD17B10, HADHA, HADH, STS, STARD7, STARD8, STARD13, STAR, STARD9, STARD4, STARD5, STARD6, STARD10, COQ6, CYP2E1, CYP4V2, CYP11A1, CYP21A2, HSD3B1, HSD3B2, CYP11B1, CYP11B2, CYP17A1, SRD5A3, SRD5A1, SRD5A2, AKR1C2, AKR1C1, AKR1C3, AKR1C4, UGT2B10, UGT2A3, UGT2B28, UGT3A1, UGT2B4, UGT1A6, UGT3A2, UGT2B7, UGT2A1, UGT2B15, UGT2B17, UGT2B11, UGT1A5, UGT1A9, UGT1A1, UGT1A8, UGT1A10, UGT1A3, UGT1A7, UGT1A4, TPO, CYP3A43, CYP2D6, CYP3A5, CYP2C18, CYP2J2, CYP19A1, CYP1B1, CYP2C9, CYP2C8, CYP1A1, CYP1A2, CYP4B1, CYP2U1, CYP3A4, CYP3A7, CYP2S1, CYP4F11, CYP4Z1, CYP4F12, CYP4X1, CYP4F8, CYP2B6, CYP2F1, CYP2A13, CYP2A7, CYP2A6, CYP3A7-CYP3A51P, HSD11B1, HSD11B2, HSD17B6, HSD17B2, HSD17B8, CYP2C19, HSD17B1, HSD17B7, HSD17B12, HSD17B11, SULT2A1